AGORA2 Streptococcus oralis ATCC 35037: Miscellaneous
Organism: Streptococcus oralis ATCC 35037
9 reactions and 14 genes.

reaction | equation | compartment | EC | gene rule | PMID
Amide hydrolase | Amide + H2O ⇌ R total + Ammonium | cytosol | - | HMPREF8579_RS05745 or aguB | -
D-Glyceraldehyde 3-phosphate phosphatase | L-arginine + Glyceraldehyde 3-phosphate ⇌ H+ + L-N2-(2-Carboxyethyl)arginine + phosphate | cytosol | - | HMPREF8579_RS02420 or murA or HMPREF8579_RS04970 or EL140_RS03930 | -
Carboxylic Acid Dissociation | CO2 + H2O ⇌ H+ + Bicarbonate | cytosol | 4.2.1.1 | HMPREF8579_RS10520 or EL140_RS00140 | -
alcohol:NAD+ oxidoreductase | 2-Hydroxymethylnaphthalene + NAD+ ⇌ 2-Naphthaldehyde + H+ + NADH | cytosol | - | HMPREF8579_RS07215 or HMPREF8579_RS06745 or HMPREF8579_RS11110 or HMPREF8579_RS08410 | -
alcohol:NAD+ oxidoreductase | 1-Hydroxymethylnaphthalene + NAD+ ⇌ 1-Naphthaldehyde + H+ + NADH | cytosol | - | HMPREF8579_RS08410 or HMPREF8579_RS11110 or HMPREF8579_RS06745 or HMPREF8579_RS07215 | -
primary_alcohol:NAD+ oxidoreductase | Primary alcohol + NAD+ ⇌ Aldehyde + H+ + NADH | cytosol | - | HMPREF8579_RS06745 or HMPREF8579_RS07215 or HMPREF8579_RS11110 or HMPREF8579_RS08410 | -
Secondary_alcohol:NAD+ oxidoreductase | Secondary alcohol + NAD+ ⇌ H+ + Ketone + NADH | cytosol | - | HMPREF8579_RS11110 or HMPREF8579_RS08410 or HMPREF8579_RS07215 or HMPREF8579_RS06745 | -
S-Adenosyl-L-Methionine:tRNA Guanine N7-Methyltransferase; | tRNA-Containing-N7-Methylguanine + S-Adenosyl-L-homocysteine + H+ ⇌ tRNA-Guanine + S-Adenosyl-L-methionine | cytosol | 2.1.1.33 | EL140_RS07470 | -
S-Adenosyl-L-methionine:tRNA (guanine-N1-)-methyltransferase | tRNA-Guanine + S-Adenosyl-L-methionine ⇌ S-Adenosyl-L-homocysteine + 4 H+ + tRNA containing N1-methylguanine | cytosol | - | WP_000634528.1 | -